SRR9275362.asm1 (Gibbons-Lab/2021_microbiome_course_data): Glyoxylate and dicarboxylate metabolism
Organism: an organism or community that the file does not name
5 reactions and 3 genes.
The model file names no subsystems; reactions are grouped by the subsystem or pathway that their identifiers have in BiGG, VMH, KEGG or MetaCyc, so a group may be only a fragment of its pathway.

reaction | equation | compartment | EC | gene rule | PMID
2-dehydro-3-deoxy-phosphogluconate aldolase | 4 Hydroxy 2 oxoglutarate ⇌ Glyoxylate + Pyruvate | cytosol | 4.1.3.16, 4.1.3.42 | - | -
Glyoxylate oxidase | Glyoxylate + H2O + Nicotinamide adenine dinucleotide → 2 H+ + Nicotinamide adenine dinucleotide - reduced + Oxalate | cytosol | - | k141_19_69 | -
Serine-glyoxilate aminotransferase | Glyoxylate + L-Serine ⇌ Glycine + Hydroxypyruvate | cytosol | 2.6.1.45 | - | -
Glycolate oxidase | Glycolate + O2 → Glyoxylate + Hydrogen peroxide | cytosol | 1.1.3.15 | - | -
(3R)-3-Hydroxybutanoyl-CoA hydro-lyase | (R)-3-Hydroxybutyryl-CoA ⇌ Crotonoyl-CoA + H2O | cytosol | 4.2.1.55 | k141_11_167 or k141_11_168 | -

Genes: k141_19_69, k141_11_167, k141_11_168